# Histidine metabolism - Mycolicibacterium smegmatis INHR1
KEGG pathway msn00340
Organism: Mycolicibacterium smegmatis INHR1 (Prokaryotes > Bacteria > Actinomycetota > Mycolicibacterium)
Genes are placed on KEGG's reference pathway by orthology. The organism may not use every step.
Class: Metabolism > Amino acid metabolism

Histidine biosynthesis, PRPP => histidine (module M00026, complete in this genome):
1) 5-Phospho-alpha-D-ribose 1-diphosphate <=> 1-(5-Phospho-D-ribosyl)-ATP. 1-(5-Phospho-D-ribosyl)-ATP + Diphosphate <=> ATP + 5-Phospho-alpha-D-ribose 1-diphosphate (R01071, EC 2.4.2.17). Catalysed by ATP phosphoribosyltransferase: LI99_20730.
2) 1-(5-Phospho-D-ribosyl)-ATP => Phosphoribosyl-AMP. 1-(5-Phospho-D-ribosyl)-ATP + H2O <=> Phosphoribosyl-AMP + Diphosphate (R04035, EC 3.6.1.31). Catalysed by phosphoribosyl-ATP pyrophosphohydrolase: hisE (LI99_20735).
3) Phosphoribosyl-AMP => 5-(5-Phospho-D-ribosylaminoformimino)-1-(5-phosphoribosyl)-imidazole-4-carboxamide. Phosphoribosyl-AMP + H2O <=> 5-(5-Phospho-D-ribosylaminoformimino)-1-(5-phosphoribosyl)-imidazole-4-carboxamide (R04037, EC 3.5.4.19). Catalysed by phosphoribosyl-AMP cyclohydrolase: LI99_15975.
4) 5-(5-Phospho-D-ribosylaminoformimino)-1-(5-phosphoribosyl)-imidazole-4-carboxamide <=> N-(5'-Phospho-D-1'-ribulosylformimino)-5-amino-1-(5''-phospho-D-ribosyl)-4-imidazolecarboxamide (R04640, EC 5.3.1.16). Catalysed by phosphoribosyl isomerase A: LI99_15960.
5) N-(5'-Phospho-D-1'-ribulosylformimino)-5-amino-1-(5''-phospho-D-ribosyl)-4-imidazolecarboxamide => D-erythro-1-(Imidazol-4-yl)glycerol 3-phosphate. N-(5'-Phospho-D-1'-ribulosylformimino)-5-amino-1-(5''-phospho-D-ribosyl)-4-imidazolecarboxamide + L-Glutamine <=> D-erythro-1-(Imidazol-4-yl)glycerol 3-phosphate + 1-(5'-Phosphoribosyl)-5-amino-4-imidazolecarboxamide + L-Glutamate (R04558, EC 4.3.2.10). Catalysed by imidazole glycerol-phosphate synthase subunit HisF: LI99_15970; imidazole glycerol-phosphate synthase subunit HisH: LI99_15955.
6) D-erythro-1-(Imidazol-4-yl)glycerol 3-phosphate => 3-(Imidazol-4-yl)-2-oxopropyl phosphate. D-erythro-1-(Imidazol-4-yl)glycerol 3-phosphate <=> 3-(Imidazol-4-yl)-2-oxopropyl phosphate + H2O (R03457, EC 4.2.1.19). Catalysed by imidazoleglycerol-phosphate dehydratase: LI99_15950.
7) 3-(Imidazol-4-yl)-2-oxopropyl phosphate <=> L-Histidinol phosphate. L-Histidinol phosphate + 2-Oxoglutarate <=> 3-(Imidazol-4-yl)-2-oxopropyl phosphate + L-Glutamate (R03243, EC 2.6.1.9). Catalysed by histidinol-phosphate aminotransferase: LI99_07450, LI99_15945, LI99_31405.
8) L-Histidinol phosphate => L-Histidinol. L-Histidinol phosphate + H2O <=> L-Histidinol + Orthophosphate (R03013, EC 3.1.3.15). Catalysed by histidinol-phosphatase: LI99_10380.
9) L-Histidinol => L-Histidinal. L-Histidinol + NAD+ <=> L-Histidinal + NADH + H+ (R03012, EC 1.1.1.23). Catalysed by histidinol dehydrogenase: LI99_15940.
10) L-Histidinal => L-Histidine. L-Histidinal + H2O + NAD+ <=> L-Histidine + NADH + H+ (R01163, EC 1.1.1.23). Catalysed by histidinol dehydrogenase: LI99_15940.

Ergothioneine biosynthesis, bacteria, histidine => ergothioneine (module M01062, complete in this genome):
1) L-Glutamate + L-Cysteine => gamma-L-Glutamyl-L-cysteine. ATP + L-Glutamate + L-Cysteine <=> ADP + Orthophosphate + gamma-L-Glutamyl-L-cysteine (R00894, EC 6.3.2.2). Catalysed by glutamate---cysteine ligase: LI99_30910.
2) New starting compound: L-Histidine => Hercynine. L-Histidine + 3 S-Adenosyl-L-methionine + H+ <=> Hercynine + 3 S-Adenosyl-L-homocysteine (R01169, EC 2.1.1.44). Catalysed by L-histidine Nalpha-methyltransferase: LI99_30895.
3) gamma-L-Glutamyl-L-cysteine + Hercynine => gamma-L-Glutamyl-S-(hercyn-2-yl)-L-cysteine S-oxide. Hercynine + gamma-L-Glutamyl-L-cysteine + Oxygen <=> gamma-L-Glutamyl-S-(hercyn-2-yl)-L-cysteine S-oxide + H2O (R11013, EC 1.14.99.50). Catalysed by gamma-glutamyl hercynylcysteine S-oxide synthase: LI99_30905.
4) gamma-L-Glutamyl-S-(hercyn-2-yl)-L-cysteine S-oxide => S-(Hercyn-2-yl)-L-cysteine S-oxide. gamma-L-Glutamyl-S-(hercyn-2-yl)-L-cysteine S-oxide + H2O <=> S-(Hercyn-2-yl)-L-cysteine S-oxide + L-Glutamate (R11021, EC 3.5.1.118). Catalysed by gamma-glutamyl hercynylcysteine S-oxide hydrolase: LI99_30900.
5) S-(Hercyn-2-yl)-L-cysteine S-oxide => Ergothioneine. S-(Hercyn-2-yl)-L-cysteine S-oxide + Reduced acceptor <=> Ergothioneine + Pyruvate + Ammonia + Acceptor (R11023, EC 4.4.1.36). Catalysed by hercynylcysteine S-oxide lyase: LI99_30890.

Histidine degradation, histidine => N-formiminoglutamate => glutamate (module M00045, partly present):
1) L-Histidine => Urocanate. L-Histidine <=> Urocanate + Ammonia (R01168, EC 4.3.1.3). Catalysed by histidine ammonia-lyase: LI99_05895.
2) Urocanate => 4-Imidazolone-5-propanoate. 4-Imidazolone-5-propanoate <=> Urocanate + H2O (R02914, EC 4.2.1.49). Catalysed by urocanate hydratase: LI99_05875.
3) 4-Imidazolone-5-propanoate => N-Formimino-L-glutamate. 4-Imidazolone-5-propanoate + H2O <=> N-Formimino-L-glutamate (R02288, EC 3.5.2.7). Catalysed by imidazolonepropionase: LI99_05890.
4) N-Formimino-L-glutamate => N-Formyl-L-glutamate. Reaction R02286. No gene is listed for this step.
5) N-Formyl-L-glutamate => L-Glutamate. Reaction R00525. No gene is listed for this step.

Further reactions:
Imidazole-4-acetaldehyde => Imidazole-4-acetate. Imidazole-4-acetaldehyde + NAD+ + H2O <=> Imidazole-4-acetate + NADH + H+ (R04065, EC 1.2.1.3). Catalysed by aldehyde dehydrogenase (NAD+): LI99_01550, LI99_01635, LI99_02255, LI99_11140, LI99_12700, LI99_14335, LI99_16860, LI99_23740, LI99_28980.
N-Methylhistamine => Methylimidazole acetaldehyde. N-Methylhistamine + H2O + Oxygen <=> Methylimidazole acetaldehyde + Ammonia + Hydrogen peroxide (R04674, EC 1.4.3.4). Catalysed by monoamine oxidase: LI99_10150.

Modules complete in this genome:
Histidine biosynthesis, PRPP => histidine (M00026)
Ergothioneine biosynthesis, bacteria, histidine => ergothioneine (M01062)
